KBase model GCF_001028625.1: Pentose and glucuronate interconversions
Organism: Pelagerythrobacter marensis
3 reactions and 2 genes.
The model file names no subsystems; reactions are grouped by the subsystem or pathway that their identifiers have in BiGG, VMH, KEGG or MetaCyc, so a group may be only a fragment of its pathway.

reaction | equation | compartment | EC | gene rule | PMID
rxn00213_c0: UTP:alpha-D-glucose-1-phosphate uridylyltransferase | UTP + Glucose-1-phosphate <-> PPi + UDP-glucose | cytosol | 2.7.7.9 | AM2010_RS11785 | -
rxn01457_c0: D-Galacturonate aldose-ketose-isomerase | D-Galacturonate <-> D-Tagaturonate | cytosol | 5.3.1.12 | AM2010_RS12805 | -
rxn01080_c0: D-glucuronate aldose-ketose-isomerase | Glucuronate <-> D-Fructuronate | cytosol | 5.3.1.12 | AM2010_RS12805 | -